AGORA2 Acinetobacter baumannii OIFC110: Unassigned
Organism: Acinetobacter baumannii OIFC110
5 reactions and 4 genes.

- ATP + H+ + Propionate -> Propinol adenylate + Diphosphate in the cytosol. Propanoate:CoA ligase (AMP-forming) irreversible, encoded by ACIN5110_RS13795.
- Propinol adenylate + CoA <-> AMP + H+ + Propanoyl-CoA in the cytosol. Propinol Adenylate:Coa Ligase (AMP-Forming) Ec:6.2.1.17 Ec:6.2.1.1, encoded by ACIN5110_RS13795. MetaNetX MNXR5630.
- ATP + D-glycerate -> 3-Phospho-D-glycerate + ADP + H+ in the cytosol. ATP:(R)-Glycerate 3-Phosphotransferase Ec:2.7.1.31, encoded by ACIN5110_RS18025. MetaNetX MNXR2756.
- Isocitrate + NADP+ <-> oxalatosuccinate(3-) + H+ + NADPH in the cytosol. Isocitrate:NADP+ Oxidoreductase (Decarboxylating) Ec:1.1.1.42, encoded by ACIN5110_RS18670 or ACIN5110_RS18660. KEGG R01899; MetaNetX MNXR105340.
- oxalatosuccinate(3-) + H+ -> 2-Oxoglutarate + CO2 in the cytosol. Oxalosuccinate:NADP+ Oxidoreductase (Decarboxylating) Ec:1.1.1.42, encoded by ACIN5110_RS18660 or ACIN5110_RS18670. KEGG R00268; MetaNetX MNXR105305.

Genes: ACIN5110_RS18660, ACIN5110_RS18670, ACIN5110_RS13795, ACIN5110_RS18025